Pathway: Peroxisome - Shewanella sp. MR-7
KEGG pathway shm04146
Organism: Shewanella sp. MR-7 (Prokaryotes > Bacteria > other Gammaproteobacteria > Shewanella)
Derived from the reference map by orthology, which does not show that the pathway is active here.
Only part of this genome's gene assignments is listed here.
Class: Cellular Processes > Transport and catabolism

Genes
- Shewmr7_1681: isocitrate dehydrogenase, NADP-dependent [K00031; EC 1.1.1.42]
- Shewmr7_3660: alanine-glyoxylate aminotransferase [K00830; EC 2.6.1.44, 2.6.1.45, 2.6.1.51]
- Shewmr7_2398: hydroxymethylglutaryl-CoA lyase [K01640; EC 4.1.3.4]
- Shewmr7_0076: AMP-dependent synthetase and ligase [K01897; EC 6.2.1.3]
- Shewmr7_0326: AMP-dependent synthetase and ligase [K01897; EC 6.2.1.3]
- Shewmr7_2254: AMP-dependent synthetase and ligase [K01897; EC 6.2.1.3]
- Shewmr7_3139: AMP-dependent synthetase and ligase [K01897; EC 6.2.1.3]
- Shewmr7_0945: Catalase [K03781; EC 1.11.1.6]
- Shewmr7_2585: Catalase domain protein [K03781; EC 1.11.1.6]
- Shewmr7_1647: Superoxide dismutase [K04564; EC 1.15.1.1]
- Shewmr7_1951: superoxide dismutase, copper/zinc binding protein [K04565; EC 1.15.1.1]
